One subsystem of C_beijerinckii_13821 (DriesClose/Validation-PaRMMoSaHN), a genome-scale metabolic model of an organism or community that the file does not name: 3 reactions and 3 genes.

1. 5-aminolevulinate hydro-lyase (adding 5-aminolevulinate and cyclizing; porphobilinogen-forming), EC 4.2.1.24
   2 5-Aminolevulinate → 2 H2O + H+ + Porphobilinogen  (cytosol)
   Genes: EGBHEG_20135

2. porphobilinogen:(4-[2-carboxyethyl]-3-[carboxymethyl]pyrrol-2-yl)methyltransferase (hydrolysing), EC 2.5.1.61, 4.3.1.8
   H2O + 4 Porphobilinogen → 4 NH3 + Hydroxymethylbilane  (cytosol)
   Genes: EGBHEG_20120

3. Hydroxymethylbilane hydro-lyase(cyclizing), EC 4.2.1.75
   Hydroxymethylbilane ⇌ H2O + UroporphyrinogenIII  (cytosol)
   Genes: EGBHEG_20125

Subsystem: tetrapyrrole biosynthesis II (from glycine)